One subsystem of AGORA2 Burkholderia cepacia GG4, a genome-scale metabolic model of Burkholderia cepacia GG4, version 2.01: 29 reactions and 28 genes.

1. 5-dehydro-D-gluconate reductase, EC 1.1.1.69
   5-Dehydro-D-gluconate + H+ + NADPH <-> D-gluconate + NADP+  (cytosol)
   Genes: g.23290.CDS.3368

2. gluconate 2-dehydrogenase (acceptor), EC 1.1.99.3
   FAD + D-gluconate -> 2-Dehydro-D-gluconate + FADH2  (cytosol)
   Genes: (g.23290.CDS.4575 or g.23290.CDS.2778) or (g.23290.CDS.4420 or g.23290.CDS.2895) or (g.23290.CDS.2145 or g.23290.CDS.4347)

3. Gluconate dehydratase, EC 4.2.1.39
   D-gluconate -> 2-Dehydro-3-deoxy-D-gluconate + H2O  (cytosol)
   Genes: 1009846.3.peg.813

4. gluconokinase, EC 2.7.1.12
   ATP + D-gluconate -> 6-Phospho-D-gluconate + ADP + H+  (cytosol)
   Genes: g.23290.CDS.3727 or g.23290.CDS.3727

5. 6-phosphogluconate dehydratase, EC 4.2.1.12
   6-Phospho-D-gluconate -> 2-Dehydro-3-deoxy-D-gluconate 6-phosphate + H2O  (cytosol)
   Genes: 1009846.3.2988_2.peg

6. 2-dehydro-3-deoxy-phosphogluconate aldolase, EC 4.1.2.14
   2-Dehydro-3-deoxy-D-gluconate 6-phosphate -> Glyceraldehyde 3-phosphate + Pyruvate  (cytosol)

7. Transaldolase, EC 2.2.1.2
   Glyceraldehyde 3-phosphate + Sedoheptulose 7-phosphate <-> D-Erythrose 4-phosphate + D-Fructose 6-phosphate  (cytosol)
   Genes: 1009846.3.1133_41.peg

8. Sedoheptulose 1,7-bisphosphate D-glyceraldehyde-3-phosphate-lyase, EC 4.1.2.13
   Sedoheptulose 1,7-bisphosphate <-> Dihydroxyacetone phosphate + D-Erythrose 4-phosphate  (cytosol)
   Genes: g.23290.CDS.743

9. Transketolase, EC 2.2.1.1
   D-Erythrose 4-phosphate + D-xylulose 5-phosphate(2-) <-> D-Fructose 6-phosphate + Glyceraldehyde 3-phosphate  (cytosol)
   Genes: 1009846.3.3014_42.peg

10. Transketolase, EC 2.2.1.1
   alpha-D-Ribose 5-phosphate + D-xylulose 5-phosphate(2-) <-> Glyceraldehyde 3-phosphate + Sedoheptulose 7-phosphate  (cytosol)
   Genes: 1009846.3.3014_42.peg

11. ATPSedoheptulose 7-phosphate 1-phosphotransferase, EC 2.7.1.11
   ATP + Sedoheptulose 7-phosphate -> ADP + H+ + Sedoheptulose 1,7-bisphosphate  (cytosol)
   Genes: g.23290.CDS.2322

12. Phosphogluconate Dehydrogenase, EC 1.1.1.351, 1.1.1.44
   6-Phospho-D-gluconate + NADP+ -> CO2 + NADPH + D-ribulose 5-phosphate(2-)  (cytosol)
   Genes: 1009846.3.5044_18.peg

13. Ribulose 5-Phosphate 3-Epimerase, EC 5.1.3.1
   D-ribulose 5-phosphate(2-) <-> D-xylulose 5-phosphate(2-)  (cytosol)
   Genes: g.23290.CDS.3742 or g.23290.CDS.2839

14. Ribose-5-Phosphate Isomerase, EC 5.3.1.6
   alpha-D-Ribose 5-phosphate <-> D-ribulose 5-phosphate(2-)  (cytosol)
   Genes: 1009846.3.1964_39.peg

15. arabinose isomerase, EC 5.3.1.3
   D-Arabinose <-> D-ribulose  (cytosol)

16. D-Ribulokinase, EC 2.7.1.47
   ATP + D-ribulose -> ADP + H+ + D-ribulose 5-phosphate(2-)  (cytosol)

17. Deoxyribokinase, EC 2.7.1.15
   ATP + 2-deoxy-D-ribose -> 2-deoxy-D-ribose 5-phosphate(2-) + ADP + H+  (cytosol)
   Genes: g.23290.CDS.2155 or g.23290.CDS.977

18. beta-D-Glucose-6-phosphateNADP+ 1-oxoreductase, EC 1.1.1.49
   beta-D-glucose 6-phosphate + NADP+ <-> 6-phospho-D-glucono-1,5-lactone + H+ + NADPH  (cytosol)
   Genes: 1009846.3.2667_46.peg or 1009846.3.6044_46.peg

19. 6-Phosphogluconolactonase, EC 3.1.1.31
   6-phospho-D-glucono-1,5-lactone + H2O -> 6-Phospho-D-gluconate + H+  (cytosol)
   Genes: 1009846.3.2668_31.peg

20. glucose 6-phosphate dehydrogenase
   D-Glucose 6-phosphate + NADP+ -> 6-phospho-D-glucono-1,5-lactone + H+ + NADPH  (cytosol)
   Genes: 1009846.3.2667_46.peg or 1009846.3.6044_46.peg

21. Glucose dehydrogenase (ubiquinone-8 as acceptor), periplasmatic
   D-glucose [periplasm] + H2O [periplasm] + Ubiquinone-8 [cytosol] -> D-gluconate [periplasm] + H+ [periplasm] + Ubiquinol-8 [cytosol]

22. beta-D-Glucose:quinone 1-oxoreductase (menaquinone)
   beta D-glucose + Menaquinone 8 <-> Gluconolactone + Menaquinol 8  (cytosol)
   Genes: 1009846.3.3697_17.peg

23. beta-D-Glucose:quinone 1-oxoreductase (ubiquinone), irreversible
   beta D-glucose + Ubiquinone-8 -> Gluconolactone + Ubiquinol-8  (cytosol)
   Genes: 1009846.3.3697_17.peg

24. L-idonate 5-dehydrogenase, EC 1.1.1.264
   5-Dehydro-D-gluconate + H+ + NADH <-> L-Idonate + NAD+  (cytosol)
   Genes: g.23290.CDS.3843 or g.23290.CDS.3843

25. L-indonate 5-dehydrogenase (NADP), EC 1.1.1.264
   5-Dehydro-D-gluconate + H+ + NADPH -> L-Idonate + NADP+  (cytosol)
   Genes: g.23290.CDS.3843 or g.23290.CDS.3843

26. Ribokinase, EC 2.7.1.15
   ATP + D-ribose -> ADP + H+ + alpha-D-Ribose 5-phosphate  (cytosol)
   Genes: g.23290.CDS.2155 or g.23290.CDS.977

27. Phosphoribosylpyrophosphate Synthetase, EC 2.7.6.1
   ATP + alpha-D-Ribose 5-phosphate <-> AMP + H+ + 5-Phospho-alpha-D-ribose 1-diphosphate  (cytosol)
   Genes: g.23290.CDS.272

28. L-ribulokinase (L-ribulose), EC 2.7.1.16
   ATP + L-Ribulose -> ADP + H+ + L-Ribulose 5-phosphate  (cytosol)

29. Xylulokinase, EC 2.7.1.17
   ATP + D-xylulose -> ADP + H+ + D-xylulose 5-phosphate(2-)  (cytosol)
   Genes: g.23290.CDS.411 or g.23290.CDS.552

Subsystem: Pentose phosphate pathway